Bacteroidales_Bacterium_REF_RAST.mdl (vicru93/Community-scale-metabolic-modelling-in-AD): Cysteine and methionine metabolism
Organism: Bacteroidales bacterium
13 reactions and 15 genes.
The model file names no subsystems; reactions are grouped by the subsystem or pathway that their identifiers have in BiGG, VMH, KEGG or MetaCyc, so a group may be only a fragment of its pathway.

- H2O + 5-Methylthioadenosine ⇌ Adenine + 5-Methylthio-D-ribose in the cytosol. Methylthioadenosine methylthioribohydrolase (EC 3.2.2.9, 3.2.2.16), encoded by Bacteroidales_Bacterium_REF_RAST.CDS.606.
- H2O + S-Adenosyl-homocysteine ⇌ Adenine + S-Ribosylhomocysteine in the cytosol. S-Adenosyl-L-homocysteine homocysteinylribohydrolase (EC 3.2.2.9), encoded by Bacteroidales_Bacterium_REF_RAST.CDS.606.
- H2S + O-Succinyl-L-homoserine → Succinate + Homocysteine in the cytosol. O4-succinyl-L-homoserine:hydrogen sulfide S-(3-amino-3-carboxypropyl)transferase (EC 2.5.1.48, 2.5.1.-), encoded by Bacteroidales_Bacterium_REF_RAST.CDS.1309 and Bacteroidales_Bacterium_REF_RAST.CDS.159.
- S-Adenosyl-L-methionine + Homocysteine → S-Adenosyl-homocysteine + L-Methionine + H+ in the cytosol. S-Adenosyl-L-methionine:L-homocysteine S-methyltransferase (EC 2.1.1.10), no gene assigned.
- H2O + S-Adenosyl-homocysteine → Homocysteine + Adenosine in the cytosol. S-Adenosyl-L-homocysteine hydrolase (EC 3.3.1.1), encoded by Bacteroidales_Bacterium_REF_RAST.CDS.41 and Bacteroidales_Bacterium_REF_RAST.CDS.41_mRNA.
- Homocysteine + 5-Methyltetrahydrofolate → L-Methionine + Tetrahydrofolate in the cytosol. 5-Methyltetrahydrofolate:L-homocysteine S-methyltransferase (EC 2.1.1.13), no gene assigned.
- H2O + ATP + L-Methionine → Phosphate + PPi + S-Adenosyl-L-methionine + H+ in the cytosol. ATP:L-methionine S-adenosyltransferase (EC 2.5.1.6), encoded by Bacteroidales_Bacterium_REF_RAST.CDS.1843 and Bacteroidales_Bacterium_REF_RAST.CDS.1843_mRNA.
- H2O + L-Methionine + trdox ⇌ L-Methionine S-oxide + trdrd in the cytosol. L-methionine:oxidized-thioredoxin S-oxidoreductase (EC 1.8.4.13, 1.8.4.14), encoded by (Bacteroidales_Bacterium_REF_RAST.CDS.735 and Bacteroidales_Bacterium_REF_RAST.CDS.735_mRNA) or (Bacteroidales_Bacterium_REF_RAST.CDS.1219_mRNA and Bacteroidales_Bacterium_REF_RAST.CDS.1219).
- H2S2O3 + O-Acetyl-L-homoserine + trdrd → Acetate + H+ + Sulfite + Homocysteine + trdox in the cytosol. O-acetyl-L-homoserine acetate-lyase (L-homocysteine forming), encoded by Bacteroidales_Bacterium_REF_RAST.CDS.1309 and Bacteroidales_Bacterium_REF_RAST.CDS.159.
- 2-Oxoglutarate + L-Cysteine ⇌ L-Glutamate + Mercaptopyruvate in the cytosol. L-Cysteine:2-oxoglutarate aminotransferase (EC 2.6.1.3, 2.6.1.1), encoded by Bacteroidales_Bacterium_REF_RAST.CDS.103 and Bacteroidales_Bacterium_REF_RAST.CDS.103_mRNA and Bacteroidales_Bacterium_REF_RAST.CDS.900 and Bacteroidales_Bacterium_REF_RAST.CDS.900_mRNA.
- 2-Oxoglutarate + L-Cysteate ⇌ L-Glutamate + 3-Sulfopyruvate in the cytosol. L-Cysteate:2-oxoglutarate aminotransferase (EC 2.6.1.1), encoded by Bacteroidales_Bacterium_REF_RAST.CDS.103 and Bacteroidales_Bacterium_REF_RAST.CDS.103_mRNA and Bacteroidales_Bacterium_REF_RAST.CDS.900 and Bacteroidales_Bacterium_REF_RAST.CDS.900_mRNA.
- H2S + O-Acetyl-L-homoserine → Acetate + Homocysteine in the cytosol. O-acetyl-L-homoserine:hydrogen sulfide S-(3-amino-3-carboxypropyl)transferase (EC 4.2.99.10, 2.5.1.49), encoded by Bacteroidales_Bacterium_REF_RAST.CDS.1309 and Bacteroidales_Bacterium_REF_RAST.CDS.159.
- L-Cysteine + O-Succinyl-L-homoserine → Succinate + H+ + (2R)-2-azaniumyl-4-{[(2R)-2-azaniumyl-2-carboxylatoethyl]sulfanyl}butanoate in the cytosol. O-Succinyl-L-homoserine succinate-lyase (adding cysteine) (EC 2.5.1.48, 4.2.99.9), encoded by Bacteroidales_Bacterium_REF_RAST.CDS.1309 and Bacteroidales_Bacterium_REF_RAST.CDS.159.

Genes: Bacteroidales_Bacterium_REF_RAST.CDS.606, Bacteroidales_Bacterium_REF_RAST.CDS.1309, Bacteroidales_Bacterium_REF_RAST.CDS.159, Bacteroidales_Bacterium_REF_RAST.CDS.1843, Bacteroidales_Bacterium_REF_RAST.CDS.1843_mRNA, Bacteroidales_Bacterium_REF_RAST.CDS.103, Bacteroidales_Bacterium_REF_RAST.CDS.103_mRNA, Bacteroidales_Bacterium_REF_RAST.CDS.900, Bacteroidales_Bacterium_REF_RAST.CDS.900_mRNA, Bacteroidales_Bacterium_REF_RAST.CDS.735, Bacteroidales_Bacterium_REF_RAST.CDS.735_mRNA, Bacteroidales_Bacterium_REF_RAST.CDS.1219_mRNA, Bacteroidales_Bacterium_REF_RAST.CDS.1219, Bacteroidales_Bacterium_REF_RAST.CDS.41, Bacteroidales_Bacterium_REF_RAST.CDS.41_mRNA